Fructose and mannose metabolism in Acidithiobacillus caldus (strain SM-1)
Subsystem of Path2Models BMID000000141168, a genome-scale metabolic model of Acidithiobacillus caldus (strain SM-1). It holds 15 reactions and 21 genes.
The model assigns no subsystems; reactions are grouped by the KEGG pathway of their KEGG reaction, so a group may be only a fragment of its pathway. Arrows are two-way because the pipeline did not curate directions.

reaction | equation | compartment | EC | gene rule | PMID
D-fructose-1,6-bisphosphate D-glyceraldehyde-3-phosphate-lyase (glycerone-phosphate-forming) | D-fructofuranose 1,6-bisphosphate(4-) ⇌ D-glyceraldehyde 3-phosphate + glycerone phosphate | intracellular | 4.1.2.13 | fba or ATC_RS07660 or MetaCyc_GJBS_76_MONOMER | -
D-glyceraldehyde-3-phosphate aldose-ketose-isomerase | glycerone phosphate ⇌ D-glyceraldehyde 3-phosphate | intracellular | 5.3.1.1 | tpiA or MetaCyc_GJBS_2578_MONOMER | -
D-Fructose 1-phosphate D-glyceraldehyde-3-phosphate-lyase | D-glyceraldehyde + glycerone phosphate ⇌ D-fructofuranose 1-phosphate(2-) | intracellular | 4.1.2.13 | fba or ATC_RS07660 | -
ATP:D-fructose-1-phosphate 6-phosphotransferase | H(+) + D-fructofuranose 1,6-bisphosphate(4-) + ADP ⇌ ATP + D-fructofuranose 1-phosphate(2-) | intracellular | 2.7.1.56 | MetaCyc_GJBS_1557_MONOMER | -
ATP:D-fructose-6-phosphate 1-phosphotransferase | H(+) + D-fructofuranose 1,6-bisphosphate(4-) + ADP ⇌ ATP + beta-D-fructofuranose 6-phosphate(2-) | intracellular | 2.7.1.11 | ATC_RS07670 or glpX or ATC_RS14335 or MetaCyc_GJBS_1557_MONOMER | -
D-Fructose-1,6-bisphosphate 1-phosphohydrolase | H2O + D-fructofuranose 1,6-bisphosphate(4-) ⇌ beta-D-fructofuranose 6-phosphate(2-) + phosphate | intracellular | 3.1.3.11 | glpX or ATC_RS14335 or ATC_RS07670 or MetaCyc_GJBS_70_MONOMER or MetaCyc_GJBS_2915_MONOMER | -
ATP:D-fructose 6-phosphotransferase | H(+) + ADP + beta-D-fructofuranose 6-phosphate(2-) ⇌ beta-D-fructofuranose + ATP | intracellular | 2.7.1.1, 2.7.1.4 | ATC_RS08590 or MetaCyc_GJBS_1754_MONOMER | -
D-mannose-6-phosphate aldose-ketose-isomerase | beta-D-fructofuranose 6-phosphate(2-) ⇌ D-mannopyranose 6-phosphate(2-) | intracellular | 5.3.1.8 | ATC_RS01010 or MetaCyc_GJBS_207_MONOMER | -
D-mannose 6-phosphate 1,6-phosphomutase | alpha-D-mannose 1-phosphate(2-) ⇌ D-mannopyranose 6-phosphate(2-) | intracellular | 5.4.2.8 | ATC_RS04410 or MetaCyc_GJBS_903_MONOMER | -
diphosphate:D-fructose-6-phosphate 1-phosphotransferase | H(+) + D-fructofuranose 1,6-bisphosphate(4-) + phosphate ⇌ diphosphate(3-) + beta-D-fructofuranose 6-phosphate(2-) | intracellular | 2.7.1.90 | glpX or ATC_RS07670 or ATC_RS14335 | -
GTP:alpha-D-mannose-1-phosphate guanylyltransferase | H(+) + GTP + alpha-D-mannose 1-phosphate(2-) ⇌ diphosphate(3-) + GDP-alpha-D-mannose | intracellular | 2.7.7.13 | ATC_RS01010 or MetaCyc_GJBS_207_MONOMER | -
GDP-mannose 4,6-hydro-lyase (GDP-4-dehydro-6-deoxy-D-mannose-forming) | H2O + GDP-4-dehydro-6-deoxy-alpha-D-mannose(2-) ⇌ GDP-alpha-D-mannose | intracellular | 4.2.1.47 | gmd or MetaCyc_GJBS_208_MONOMER | -
GDP:D-mannose-1-phosphate guanylyltransferase | H(+) + GDP-alpha-D-mannose + phosphate ⇌ H(+) + GDP(2-) + alpha-D-mannose 1-phosphate(2-) | intracellular | 2.7.7.22 | ATC_RS01010 or MetaCyc_GJBS_207_MONOMER | -
GDP-D-mannose:NAD+ 6-oxidoreductase | H2O + 2 NAD(+) + GDP-alpha-D-mannose ⇌ 3 H(+) + 2 NADH(2-) + GDP-D-mannuronate | intracellular | 1.1.1.132 | MetaCyc_GJBS_790_MONOMER or MetaCyc_GJBS_792_MONOMER | -
R02438 | L-rhamnofuranose ⇌ L-rhamnopyranose | intracellular | - | - | -